One subsystem of AGORA 1.03 Clostridium bartlettii DSM 16795, a genome-scale metabolic model of Clostridium bartlettii DSM 16795: 4 reactions and 7 genes.

1. (5-Glutamyl)-peptide:amino-acid 5-glutamyltransferase
   L-3-Cyanoalanine + L-glutamate(1-) + proton ⇌ gamma-Glutamyl-beta-cyanoalanine + Water  (cytosol)
   Genes: 445973.7.peg.2594 or 445973.7.peg.341 or 445973.7.peg.590

2. (5-Glutamyl)-peptide:amino-acid 5-glutamyltransferase
   L-3-Cyanoalanine + L-glutamate(1-) + 2 proton → gamma-Glutamyl-3-aminopropiononitrile + carbon dioxide + Water  (cytosol)
   Genes: 445973.7.peg.2594 or 445973.7.peg.341 or 445973.7.peg.590

3. Alanyl Aminopeptidase (Cys-Gly), EC 3.4.11.1, 3.4.11.2, 3.4.11.23
   L-cysteinylglycine + Water → L-cysteine + Glycine  (cytosol)
   Genes: 445973.7.peg.114 or 445973.7.peg.1181 or 445973.7.peg.1593 or 445973.7.peg.1875

4. Gamma-glutamyltransferase
   L-cysteinylglycine + L-glutamate(1-) → Reduced glutathione + Water  (cytosol)
   Genes: 445973.7.peg.2594 or 445973.7.peg.341 or 445973.7.peg.590

Subsystem: Glutathione metabolism